De Novo Triacylglycerol Biosynthesis TG(i-22:0/i-22:0/22:0) (SMP0149393)

Organism: Mus musculus
Category: Metabolite Pathway / Metabolic

Description:
A triglyceride (TG, triacylglycerol, TAG, or triacylglyceride) is an ester derived from glycerol and three fatty acids. Triglycerides are the main constituents of body fat in humans and other animals, as well as vegetable fat. They are also present in the blood to enable the bidirectional transference of adipose fat and blood glucose from the liver, and are a major component of human skin oils. (Wikipedia) De novo biosynthesis of triglycerides is also known as the phosphatidic acid pathway, and it is mainly associated with the liver and adipose tissue. All membrane-localized enzymes are coloured dark green in the image. First, dihydroxyacetone phosphate (or glycerone phosphate) from glycolysis is used by the cytosolic enzyme glycerol-3-phosphate dehydrogenase [NAD(+)] to synthesize sn-glycerol 3-phosphate. Second, the mitochondrial outer membrane enzyme glycerol-3-phosphate acyltransferase esterifies an acyl-group to the sn-1 position of sn-glycerol 3-phosphate to form 1-acyl-sn-glycerol 3-phosphate (lysophosphatidic acid or LPA). The next three steps are localized to the endoplasmic reticulum membrane. The enzyme 1-acyl-sn-glycerol-3-phosphate acyltransferase converts LPA into phosphatidic acid (1,2-diacyl-sn-glycerol 3-phosphate) by esterifying an acyl-group to the sn-2 position of the glycerol backbone. Next, magnesium-dependent phosphatidate phosphatase catalyzes the conversion of phosphatidic acid into diacylglycerol. Last, the enzyme diacylglycerol O-acyltransferase synthesizes triacylglycerol from diacylglycerol and a fatty acyl-CoA.

Reactions among these elements:
1. Dihydroxyacetone phosphate + NADH => Glycerol 3-phosphate + NAD; enzyme: Glycerol-3-phosphate dehydrogenase [NAD(+)], cytoplasmic (Gpd1)
2. Isodocosanoyl-CoA + Glycerol 3-phosphate => Coenzyme A + LysoPA(i-22:0/0:0); enzyme: Glycerol-3-phosphate acyltransferase (Gpam)
3. LysoPA(i-22:0/0:0) + Isodocosanoyl-CoA => Coenzyme A + PA(i-22:0/i-22:0); enzyme: 1-Acyl-sn-glycerol-3-phosphate acyltransferase (Agpat2)
4. PA(i-22:0/i-22:0) + Water => DG(i-22:0/i-22:0/0:0) + Phosphate; enzyme: Phosphatidate phosphatase (Lpin1)
5. DG(i-22:0/i-22:0/0:0) + Docosanoyl-CoA => TG(i-22:0/i-22:0/22:0) + Coenzyme A; enzyme: Diacylglycerol O-acyltransferase

Proteins:
Glycerol-3-phosphate dehydrogenase [NAD(+)], cytoplasmic (Gpd1, P13707)

Metabolites:
Coenzyme A; DG(i-22:0/i-22:0/0:0); Dihydroxyacetone phosphate; Docosanoyl-CoA; Glycerol 3-phosphate; Hydrogen Ion; Isodocosanoyl-CoA; LysoPA(i-22:0/0:0); NAD; NADH; PA(i-22:0/i-22:0); Phosphate; TG(i-22:0/i-22:0/22:0); Water

References:
PMID 3027100, PMID 3755721, PMID 3015943, PMID 1721057, PMID 16682971, PMID 16141072, PMID 9299423, PMID 14656967, PMID 15367102, PMID 11792863, PMID 11138012, PMID 9789033